glucose and glucose-1-phosphate degradation in an organism or community that the file does not name
Subsystem of bin_055 (David-Lee86/min-com-choc), a genome-scale metabolic model of an organism or community that the file does not name. It holds 5 reactions and 6 genes.

- H2O + α-D-glucopyranose 1-phosphate → phosphate + D-glucopyranose in the cytosol. D-Glucose-1-phosphate phosphohydrolase, no gene assigned.
- D-glucopyranose + ATP → D-glucopyranose 6-phosphate + ADP + H+ in the cytosol. ATP:D-glucose 6-phosphotransferase, encoded by bin_055_contig31_19011_20630_+.
- α-D-glucopyranose 1-phosphate ⇌ D-glucopyranose 6-phosphate in the cytosol. alpha-D-Glucose 1-phosphate 1,6-phosphomutase, encoded by (bin_055_contig29_209038_209508_+) or (bin_055_contig17_4384_5088_-) or (bin_055_contig17_5082_6245_-) or (bin_055_contig16_60808_62517_+) or (bin_055_contig29_209541_210749_+).
- D-glucono-1,5-lactone + H2O → H+ + D-gluconate in the cytosol. D-Glucono-1,5-lactone lactonohydrolase, no gene assigned.
- a ubiquinone [cytosol] + D-glucopyranose [extracellular] → a ubiquinol [cytosol] + D-glucono-1,5-lactone [extracellular]. D-glucose:ubiquinone oxidoreductase, no gene assigned.

Genes: bin_055_contig31_19011_20630_+, bin_055_contig29_209038_209508_+, bin_055_contig17_4384_5088_-, bin_055_contig17_5082_6245_-, bin_055_contig16_60808_62517_+, bin_055_contig29_209541_210749_+